Cardiolipin Biosynthesis CL(i-12:0/a-15:0/i-14:0/a-21:0) (SMP0049915, PW050823)

Organism: Homo sapiens
Category: Disease

Summary
Cardiolipin (CL) is an important component of the inner mitochondrial membrane where it constitutes about 20% of the total lipid composition. It is essential for the optimal function of numerous enzymes that are involved in mitochondrial energy metabolism. (Wikipedia) Cardiolipin biosynthesis occurs mainly in the mitochondria, but there also exists an alternative synthesis route for CDP-diacylglycerol that takes place in the endoplasmic reticulum. This second route may supplement this pathway. All membrane-localized enzymes are coloured dark green in the image. First, dihydroxyacetone phosphate (or glycerone phosphate) from glycolysis is used by the cytosolic enzyme glycerol-3-phosphate dehydrogenase [NAD(+)] to synthesize sn-glycerol 3-phosphate. Second, the mitochondrial outer membrane enzyme glycerol-3-phosphate acyltransferase esterifies an acyl-group to the sn-1 position of sn-glycerol 3-phosphate to form 1-acyl-sn-glycerol 3-phosphate (lysophosphatidic acid or LPA). Third, the enzyme 1-acyl-sn-glycerol-3-phosphate acyltransferase converts LPA into phosphatidic acid (PA or 1,2-diacyl-sn-glycerol 3-phosphate) by esterifying an acyl-group to the sn-2 position of the glycerol backbone. PA is then transferred to the inner mitochondrial membrane to continue cardiolipin synthesis. Fourth, magnesium-dependent phosphatidate cytidylyltransferase catalyzes the conversion of PA into CDP-diacylglycerol. Fifth, CDP-diacylglycerol--glycerol-3-phosphate 3-phosphatidyltransferase synthesizes phosphatidylglycerophosphate (PGP). Sixth, phosphatidylglycerophosphatase and protein-tyrosine phosphatase dephosphorylates PGP to form phosphatidylglycerol (PG). Last, cardiolipin synthase catalyzes the synthesis of cardiolipin by transferring a phosphatidyl group from a second CDP-diacylglycerol to PG. It requires a divalent metal cation cofactor. Newly synthesized cardiolipins undergo remodeling, a process carried out by the enzyme tafazzin. A mutated tafazzin gene disrupts this post-synthetic remodeling and causes Barth syndrome (BTHS), an X-linked human disease (PMID: 16973164). BTHS patients seem to lack acyl specificity and consequently, many potential cardiolipin species can exist (PMID: 16226238).

Proteins
Phosphatidate cytidylyltransferase 2 (CDS2, O95674); Cardiolipin synthase (CRLS1, Q9UJA2); CDP-diacylglycerol--glycerol-3-phosphate 3-phosphatidyltransferase, mitochondrial (PGS1, Q32NB8); Glycerol-3-phosphate acyltransferase 1, mitochondrial (GPAM, Q9HCL2); Glycerol-3-phosphate dehydrogenase [NAD(+)], cytoplasmic (GPD1, P21695); Phosphatidylglycerophosphatase and protein-tyrosine phosphatase 1 (PTPMT1, Q8WUK0); 1-acyl-sn-glycerol-3-phosphate acyltransferase epsilon (AGPAT5, Q9NUQ2)

Metabolites
Anteisopentadecanoyl-CoA; CDP-DG(i-12:0/a-15:0); CDP-DG(i-14:0/a-21:0); CL(i-12:0/a-15:0/i-14:0/a-21:0); Coenzyme A; Cytidine monophosphate; Cytidine triphosphate; Dihydroxyacetone phosphate; Glycerol 3-phosphate; Hydrogen Ion; Isododecanoyl-CoA; LPA(i-12:0/0:0); NAD; NADH; PA(i-12:0/a-15:0); PG(i-12:0/a-15:0); PGP(i-12:0/a-15:0); Phosphate; Pyrophosphate; Water

Steps
1. NADH + Dihydroxyacetone phosphate + Hydrogen Ion => NAD + Glycerol 3-phosphate; enzyme: Glycerol-3-phosphate dehydrogenase [NAD(+)], cytoplasmic (GPD1)
2. Isododecanoyl-CoA + Glycerol 3-phosphate => Coenzyme A + LPA(i-12:0/0:0); enzyme: Glycerol-3-phosphate acyltransferase 1, mitochondrial (GPAM)
3. LPA(i-12:0/0:0) + Anteisopentadecanoyl-CoA => Coenzyme A + PA(i-12:0/a-15:0); enzyme: 1-acyl-sn-glycerol-3-phosphate acyltransferase epsilon (AGPAT5)
4. Cytidine triphosphate + PA(i-12:0/a-15:0) => CDP-DG(i-12:0/a-15:0) + Pyrophosphate; enzyme: Phosphatidate cytidylyltransferase 2 (CDS2); EC 2.7.7.41
5. CDP-DG(i-12:0/a-15:0) + Glycerol 3-phosphate => Cytidine monophosphate + PGP(i-12:0/a-15:0); enzyme: CDP-diacylglycerol--glycerol-3-phosphate 3-phosphatidyltransferase, mitochondrial (PGS1); EC 2.7.8.5
6. Water + PGP(i-12:0/a-15:0) => PG(i-12:0/a-15:0) + Phosphate; enzyme: Phosphatidylglycerophosphatase and protein-tyrosine phosphatase 1 (PTPMT1)
7. CDP-DG(i-14:0/a-21:0) + PG(i-12:0/a-15:0) => Cytidine monophosphate + CL(i-12:0/a-15:0/i-14:0/a-21:0); enzyme: Cardiolipin synthase (CRLS1)

Linked pathways
Glycolysis via Dihydroxyacetone phosphate

References
PMID 16678169, PMID 21173190, PMID 22409430, PMID 18238778, PMID 16460752, PMID 24549054, PMID 7772607, PMID 14702039, PMID 17974005